Pyruvate Alanine Serine Interconversions in Shewanella oneidensis
Subsystem of Shewanella_oneidensis_MR-1_SEED_model (yw595/SEED), a genome-scale metabolic model of Shewanella oneidensis. It holds 4 reactions and 3 genes.

- H2O + NAD + L-Alanine ⇌ NADH + NH3 + Pyruvate + H+ in the cytosol. L-Alanine:NAD+ oxidoreductase (deaminating) (EC 1.4.1.1), encoded by peg.2217.
- L-Alanine + 3-Oxopropanoate ⇌ Pyruvate + beta-Alanine in the cytosol. L-Alanine:3-oxopropanoate aminotransferase (EC 2.6.1.18), encoded by peg.3394.
- L-Alanine + 3-Oxo-2-methylpropanoate ⇌ Pyruvate + L-3-Amino-isobutyrate in the cytosol. L-Alanine:3-oxopropanoate aminotransferase (EC 2.6.1.18), encoded by peg.3394.
- L-Alanine + Glyoxalate ⇌ Pyruvate + Glycine in the cytosol. L-Alanine:glyoxylate aminotransferase (EC 2.6.1.44), encoded by peg.4208.